Pathway: Biosynthesis of amino acids - Weissella tructae WS08
KEGG pathway wce01230
Organism: Weissella tructae WS08 (Prokaryotes > Bacteria > Bacilli > Weissella)
Derived from the reference map by orthology, which does not show that the pathway is active here.
Only part of this genome's gene assignments is listed here.
Class: Pathway map

This map presents a modular architecture of the biosynthesis pathways of twenty amino acids, which may be viewed as consisting of the core part and its extensions. The core part is the KEGG module for conversion of three-carbon compounds from glyceraldehyde-3P to pyruvate, together with the pathways around serine and glycine. This KEGG module is the most conserved one in the KEGG MODULE database and is found in almost all the completely sequenced genomes. The extensions are the pathways containing the reaction modules RM001, RM033, RM032, and RM002 for biosynthesis of branched-chain amino acids (left) and basic amino acids (bottom), and the pathways for biosynthesis of histidine and aromatic amino acids (top right). It is interesting to note that the so-called essential amino acids that cannot be synthesized in human and other organisms generally appear in these extensions. Furthermore, the bottom extension of basic amino acids appears to be most divergent containing multiple pathways for lysine biosynthesis and multiple gene sets for arginine biosynthesis.

Glycolysis, core module involving three-carbon compounds (module M00002, complete in this genome)
Step 1: Glycerone phosphate <=> D-Glyceraldehyde 3-phosphate. D-Glyceraldehyde 3-phosphate <=> Glycerone phosphate (R01015, EC 5.3.1.1). Catalysed by triosephosphate isomerase (TIM): WS08_0196, WS08_0736.
Step 2: D-Glyceraldehyde 3-phosphate <=> 3-Phospho-D-glyceroyl phosphate. D-Glyceraldehyde 3-phosphate + Orthophosphate + NAD+ <=> 3-Phospho-D-glyceroyl phosphate + NADH + H+ (R01061, EC 1.2.1.12). Catalysed by glyceraldehyde 3-phosphate dehydrogenase (phosphorylating): WS08_0876.
Step 3: 3-Phospho-D-glyceroyl phosphate <=> 3-Phospho-D-glycerate. ATP + 3-Phospho-D-glycerate <=> ADP + 3-Phospho-D-glyceroyl phosphate (R01512, EC 2.7.2.3). Catalysed by phosphoglycerate kinase: WS08_0875.
Step 4: 3-Phospho-D-glycerate <=> 2-Phospho-D-glycerate. 2-Phospho-D-glycerate <=> 3-Phospho-D-glycerate (R01518, EC 5.4.2.11). Catalysed by 2,3-bisphosphoglycerate-dependent phosphoglycerate mutase: WS08_0096.
Step 5: 2-Phospho-D-glycerate <=> Phosphoenolpyruvate. 2-Phospho-D-glycerate <=> Phosphoenolpyruvate + H2O (R00658, EC 4.2.1.11). Catalysed by enolase 1/2/3: WS08_0197.
Step 6: Phosphoenolpyruvate => Pyruvate. ATP + Pyruvate <=> ADP + Phosphoenolpyruvate (R00200, EC 2.7.1.40). Catalysed by pyruvate kinase: WS08_0292.

Shikimate pathway, phosphoenolpyruvate + erythrose-4P => chorismate (module M00022, partly present)
Step 1: Phosphoenolpyruvate + D-Erythrose 4-phosphate => 2-Dehydro-3-deoxy-D-arabino-heptonate 7-phosphate. Phosphoenolpyruvate + D-Erythrose 4-phosphate + H2O <=> 2-Dehydro-3-deoxy-D-arabino-heptonate 7-phosphate + Orthophosphate (R01826, EC 2.5.1.54). Catalysed by 3-deoxy-7-phosphoheptulonate synthase: WS08_0831.
Step 2: 2-Dehydro-3-deoxy-D-arabino-heptonate 7-phosphate => 3-Dehydroquinate. 2-Dehydro-3-deoxy-D-arabino-heptonate 7-phosphate <=> 3-Dehydroquinate + Orthophosphate (R03083, EC 4.2.3.4). Catalysed by 3-dehydroquinate synthase: WS08_0830.
Step 3: 3-Dehydroquinate => 3-Dehydroshikimate. 3-Dehydroquinate <=> 3-Dehydroshikimate + H2O (R03084, EC 4.2.1.10). Catalysed by 3-dehydroquinate dehydratase I: WS08_0826.
Step 4: 3-Dehydroshikimate => Shikimate. Reaction R02413.
Step 5: Shikimate => Shikimate 3-phosphate. ATP + Shikimate <=> ADP + Shikimate 3-phosphate (R02412, EC 2.7.1.71). Catalysed by shikimate kinase: WS08_0827.
Step 6: Shikimate 3-phosphate => 5-O-(1-Carboxyvinyl)-3-phosphoshikimate. Phosphoenolpyruvate + Shikimate 3-phosphate <=> Orthophosphate + 5-O-(1-Carboxyvinyl)-3-phosphoshikimate (R03460, EC 2.5.1.19). Catalysed by 3-phosphoshikimate 1-carboxyvinyltransferase: WS08_0828.
Step 7: 5-O-(1-Carboxyvinyl)-3-phosphoshikimate => Chorismate. 5-O-(1-Carboxyvinyl)-3-phosphoshikimate <=> Chorismate + Orthophosphate (R01714, EC 4.2.3.5). Catalysed by chorismate synthase: WS08_0829.

Further reactions
* Pyruvate => (S)-2-Acetolactate. (S)-2-Acetolactate + CO2 <=> 2 Pyruvate (R00226, EC 2.2.1.6). Catalysed by acetolactate synthase I/II/III large subunit: WS08_1020.
* 2-Oxobutanoate => (S)-2-Aceto-2-hydroxybutanoate. Pyruvate + 2-Oxobutanoate <=> (S)-2-Aceto-2-hydroxybutanoate + CO2 (R08648, EC 2.2.1.6). Catalysed by acetolactate synthase I/II/III large subunit: WS08_1020.
* N-Succinyl-LL-2,6-diaminoheptanedioate => LL-2,6-Diaminoheptanedioate. N-Succinyl-LL-2,6-diaminoheptanedioate + H2O <=> Succinate + LL-2,6-Diaminoheptanedioate (R02734, EC 3.5.1.18). Catalysed by succinyl-diaminopimelate desuccinylase: WS08_0520.
* L-Homoserine => O-Phospho-L-homoserine. ATP + L-Homoserine <=> ADP + O-Phospho-L-homoserine (R01771, EC 2.7.1.39). Catalysed by homoserine kinase: WS08_0842.
* L-Cystathionine => L-Homocysteine. L-Cystathionine + H2O <=> L-Homocysteine + Ammonia + Pyruvate (R01286, EC 4.4.1.13). Catalysed by cysteine-S-conjugate beta-lyase: WS08_0515.
* L-Methionine => S-Adenosyl-L-methionine. Orthophosphate + Diphosphate + S-Adenosyl-L-methionine <=> ATP + L-Methionine + H2O (R00177, EC 2.5.1.6). Catalysed by S-adenosylmethionine synthetase: WS08_0027.
* S-Adenosyl-L-homocysteine => S-Ribosyl-L-homocysteine. S-Adenosyl-L-homocysteine + H2O <=> S-Ribosyl-L-homocysteine + Adenine (R00194, EC 3.2.2.9). Catalysed by adenosylhomocysteine nucleosidase: WS08_0265.
* Carbamoyl phosphate + L-Ornithine => L-Citrulline. Carbamoyl phosphate + L-Ornithine <=> Orthophosphate + L-Citrulline (R01398, EC 2.1.3.3). Catalysed by ornithine carbamoyltransferase: WS08_1166.
* D-Xylulose 5-phosphate <=> D-Ribulose 5-phosphate. D-Ribulose 5-phosphate <=> D-Xylulose 5-phosphate (R01529, EC 5.1.3.1). Catalysed by ribulose-phosphate 3-epimerase: WS08_0325.
* D-Ribulose 5-phosphate <=> D-Ribose 5-phosphate. D-Ribose 5-phosphate <=> D-Ribulose 5-phosphate (R01056, EC 5.3.1.6). Catalysed by ribose 5-phosphate isomerase A: WS08_1150.
* D-Fructose 1,6-bisphosphate <=> D-Glyceraldehyde 3-phosphate. D-Fructose 1,6-bisphosphate <=> Glycerone phosphate + D-Glyceraldehyde 3-phosphate (R01068, EC 4.1.2.13). Catalysed by fructose-bisphosphate aldolase, class II: WS08_0378.
* (S)-1-Pyrroline-5-carboxylate => L-Proline. L-Proline + NADP+ <=> (S)-1-Pyrroline-5-carboxylate + NADPH + H+ (R01251, EC 1.5.1.2). Catalysed by pyrroline-5-carboxylate reductase: WS08_0108.
* D-Ribose 5-phosphate => 5-Phospho-alpha-D-ribose 1-diphosphate. ATP + D-Ribose 5-phosphate <=> AMP + 5-Phospho-alpha-D-ribose 1-diphosphate (R01049, EC 2.7.6.1). Catalysed by ribose-phosphate pyrophosphokinase: WS08_0046, WS08_0823.
* L-Glutamate => L-Glutamine. ATP + L-Glutamate + Ammonia <=> ADP + Orthophosphate + L-Glutamine (R00253, EC 6.3.1.2). Catalysed by glutamine synthetase: WS08_0990.
* Glycine <=> L-Serine. 5,10-Methylenetetrahydrofolate + Glycine + H2O <=> Tetrahydrofolate + L-Serine (R00945, EC 2.1.2.1). Catalysed by glycine hydroxymethyltransferase: WS08_1141.
* (S)-1-Pyrroline-5-carboxylate => L-Proline. L-Proline + NAD+ <=> (S)-1-Pyrroline-5-carboxylate + NADH + H+ (R01248, EC 1.5.1.2). Catalysed by pyrroline-5-carboxylate reductase: WS08_0108.

Modules complete in this genome
* Glycolysis, core module involving three-carbon compounds (M00002)
* PRPP biosynthesis, ribose-5P => PRPP (M00005)
